Exchange and demand reactions in Lactiplantibacillus plantarum
Subsystem of Lactobacillus plantarum strain Nizo1838 (Tjmoutinho/Lactobacillus), a genome-scale metabolic model of Lactiplantibacillus plantarum. It holds 97 reactions.

Boundary reactions, extracellular, both ways: H+; L-methionine R-oxide; Pb; Glycine; L-alanylglycine; ala-L-Thr-L; ala-L-glu-L; Salicin; Cd2+; GLUM; D-Fructose; Glycerol-3-phosphate; H2O; L-Glutamate; Na+; Cu2+; D-Mannitol; Cys-Gly; GLCN; NH3; Fe2+; Maltose; Glycerol; Gly-Met; Phosphate; L-Methionine; Choline sulfate; Zn2+; Choline; ala-L-asp-L; Sucrose; Dulcose; Gly-Phe; D-Serine; L-Serine; Xylose; D-Methionine; N-Acetyl-D-glucosamine; Butyro-betaine; Gly-Cys; Ursin; XAN; Gly-Gln; Allantoin; Riboflavin; Sorbitol; D-Alanine; L-Malate; 2-Oxoglutarate; Cytosine; Mg; D-Mannose; Thiamin; L-Lactate; L-Lysine; BET; Gly-Tyr; fe3; Mn2+; Co2+; ARSENOBETAINE; L-Methionine S-oxide; Hg2+; Ala-Leu; gly-asp-L; D-Glucose; TRHL; D-Ribose; HYXN; crotonobetaine; gly-pro-L; Gly-Leu; BIOT; O2; gly-glu-L; Ala-Gln; Uracil; L-Glutamine; met-L-ala-L; gly-asn-L; K+; Ala-His; CELB; CO2; Menaquinone 7; L-Valine; ocdca; Spermidine; L-Isoleucine; Folate; Ca2+; Heme; Cl-; Lanosterol; PAN; Sulfate.
Boundary reactions, cytosol, both ways: Biomass.